De Novo Triacylglycerol Biosynthesis TG(20:1(11Z)/18:0/18:2(9Z,12Z)) (SMP0022618, PW023493)

Organism: Homo sapiens
Category: Metabolic

Description
A triglyceride (TG, triacylglycerol, TAG, or triacylglyceride) is an ester derived from glycerol and three fatty acids. Triglycerides are the main constituents of body fat in humans and other animals, as well as vegetable fat. They are also present in the blood to enable the bidirectional transference of adipose fat and blood glucose from the liver, and are a major component of human skin oils. (Wikipedia) De novo biosynthesis of triglycerides is also known as the phosphatidic acid pathway, and it is mainly associated with the liver and adipose tissue. All membrane-localized enzymes are coloured dark green in the image. First, dihydroxyacetone phosphate (or glycerone phosphate) from glycolysis is used by the cytosolic enzyme glycerol-3-phosphate dehydrogenase [NAD(+)] to synthesize sn-glycerol 3-phosphate. Second, the mitochondrial outer membrane enzyme glycerol-3-phosphate acyltransferase esterifies an acyl-group to the sn-1 position of sn-glycerol 3-phosphate to form 1-acyl-sn-glycerol 3-phosphate (lysophosphatidic acid or LPA). The next three steps are localized to the endoplasmic reticulum membrane. The enzyme 1-acyl-sn-glycerol-3-phosphate acyltransferase converts LPA into phosphatidic acid (1,2-diacyl-sn-glycerol 3-phosphate) by esterifying an acyl-group to the sn-2 position of the glycerol backbone. Next, magnesium-dependent phosphatidate phosphatase catalyzes the conversion of phosphatidic acid into diacylglycerol. Last, the enzyme diacylglycerol O-acyltransferase synthesizes triacylglycerol from diacylglycerol and a fatty acyl-CoA.

Reactions
1. NADH + Dihydroxyacetone phosphate + Hydrogen Ion => NAD + Glycerol 3-phosphate; catalyst: Glycerol-3-phosphate dehydrogenase [NAD(+)], cytoplasmic (GPD1)
2. Gondoyl-CoA + Glycerol 3-phosphate => Coenzyme A + LPA(20:1(11Z)/0:0); catalyst: Glycerol-3-phosphate acyltransferase 1, mitochondrial (GPAM)
3. Stearoyl-CoA + LPA(20:1(11Z)/0:0) => Coenzyme A + PA(20:1(11Z)/18:0); catalyst: 1-acyl-sn-glycerol-3-phosphate acyltransferase alpha (AGPAT1)
4. Water + PA(20:1(11Z)/18:0) => DG(20:1(11Z)/18:0/0:0) + Phosphate; catalyst: Phosphatidate phosphatase LPIN1 (LPIN1)
5. Linoleoyl-CoA + DG(20:1(11Z)/18:0/0:0) => Coenzyme A + TG(20:1(11Z)/18:0/18:2(9Z,12Z)); catalyst: Diacylglycerol O-acyltransferase 1 (DGAT1)

Linked pathways
Glycolysis via Dihydroxyacetone phosphate

Proteins
Glycerol-3-phosphate acyltransferase 1, mitochondrial (GPAM, Q9HCL2); Glycerol-3-phosphate dehydrogenase [NAD(+)], cytoplasmic (GPD1, P21695); 1-acyl-sn-glycerol-3-phosphate acyltransferase alpha (AGPAT1, Q99943); Diacylglycerol O-acyltransferase 1 (DGAT1, O75907); Phosphatidate phosphatase LPIN1 (LPIN1, Q14693)

Metabolites
Coenzyme A; DG(20:1(11Z)/18:0/0:0); Dihydroxyacetone phosphate; Glycerol 3-phosphate; Gondoyl-CoA; Hydrogen Ion; LPA(20:1(11Z)/0:0); Linoleoyl-CoA; NAD; NADH; PA(20:1(11Z)/18:0); Phosphate; Stearoyl-CoA; TG(20:1(11Z)/18:0/18:2(9Z,12Z)); Water

References
PMID 18238778, PMID 21873652, PMID 16214399, PMID 8944226, PMID 24549054, PMID 7772607, PMID 14702039, PMID 17974005